inosine-5'-phosphate biosynthesis II in Bacteroides caecimuris
Subsystem of I48 (AGStecher/OMM12-Resource), a genome-scale metabolic model of Bacteroides caecimuris. It holds 5 reactions and 3 genes.

1. N6-(1,2-dicarboxyethyl)AMP AMP-lyase (fumarate-forming) (rxn00800_c0), EC 4.3.2.2
   Adenylosuccinate <=> AMP + Fumarate  (cytosol)
   Genes: QQR18782_1
   KEGG R01083; MetaNetX MNXR95493

2. 1-(5'-Phosphoribosyl)-5-amino-4-(N-succinocarboxamide)-imidazole AMP-lyase (rxn03136_c0), EC 4.3.2.2
   SAICAR <=> H+ + Fumarate + AICAR  (cytosol)
   Genes: QQR18782_1
   MetaNetX MNXR95494

3. 10-Formyltetrahydrofolate:5'-phosphoribosyl-5-amino-4-imidazolecarboxamide formyltransferase (rxn03137_c0), EC 2.1.2.3
   10-Formyltetrahydrofolate + AICAR <=> Tetrahydrofolate + FAICAR  (cytosol)
   Genes: QQR18826_1
   KEGG R04560; MetaNetX MNXR95639

4. IMP 1,2-hydrolase (decyclizing) (rxn00832_c0), EC 3.5.4.10
   H2O + IMP <=> FAICAR  (cytosol)
   Genes: QQR18826_1
   KEGG R01127; MetaNetX MNXR100783

5. 1-(5-Phosphoribosyl)-5-amino-4-carboxyimidazole:L-aspartate ligase (ADP-forming) (rxn03147_c0), EC 6.3.2.6
   ATP + L-Aspartate + 5'-Phosphoribosyl-4-carboxy-5-aminoimidazole => H+ + ADP + Phosphate + SAICAR  (cytosol)
   Genes: QQR18560_1
   MetaNetX MNXR103158